Phosphatidylethanolamine Biosynthesis PE(14:0/PGJ2) (SMP0127121, PW128740)

Organism: Homo sapiens
Category: Metabolite Pathway / Metabolic

Description
Phosphatidylethanolamines (PE) are a class of phospholipids that incorporate a phosphoric acid headgroup into a diacylglycerol backbone. They are the second most abundant phospholipid in eukaryotic cell membranes, and contrary to phosphatidylcholine, it is concentrated with phosphatidylserine in the cell membrane's inner leaflet. In Homo sapiens, there exist two phosphatidylethanolamine biosynthesis pathways. In the visualization, all enzymes that are dark green in colour are membrane-localized. The first pathway synthesizes phosphatidylethanolamine from ethanolamine via the Kennedy pathway. First, the cytosol-localized enzyme choline/ethanolamine kinase catalyzes the conversion of choline into phosphocholine. Second, choline-phosphate cytidylyltransferase, localized to the endoplasmic reticulum membrane, catalyzes the conversion of phosphocholine to CDP-choline. Last, choline/ethanolaminephosphotransferase catalyzes phosphatidylcholine biosynthesis from CDP-choline. It requires either magnesium or manganese ions as cofactors. Phosphatidylethanolamine is also synthesized from phosphatidylserine at the mitochondrial inner membrane by phosphatidylserine decarboxylase. Phosphatidylserine, itself, is synthesized using a base-exchange reaction with phosphatidylcholine. This reaction is catalyzed by phosphatidylserine synthase which is located in the endoplasmic reticulum membrane.

Proteins
Choline/ethanolamine kinase (CHKB, Q9Y259); Ethanolamine-phosphate cytidylyltransferase (PCYT2, Q99447); PhosphatidylSerine SYnthase; Choline/EthanolaminePhosphoTransferase

Genes in the diagram
CHKA, PTDSS1, PISD, CEPT1

Metabolites
Adenosine diphosphate; Adenosine triphosphate; Carbon dioxide; CDP-ethanolamine; Choline; Cytidine monophosphate; Cytidine triphosphate; Ethanolamine; Hydrogen Ion; L-Serine; O-Phosphoethanolamine; Phosphatidylcholine; Pyrophosphate

Reactions among these elements
1. Ethanolamine + Adenosine triphosphate => O-Phosphoethanolamine + Adenosine diphosphate + Hydrogen Ion; catalyst: Choline/ethanolamine kinase (CHKA)
2. Cytidine triphosphate + O-Phosphoethanolamine => Pyrophosphate + CDP-ethanolamine; catalyst: Ethanolamine-phosphate cytidylyltransferase (PCYT2)

References
PMID 22791820, PMID 10893425, PMID 19915674, PMID 1618328, PMID 16554811, PMID 15489334, PMID 9083101, PMID 14702039